One subsystem of AGORA2 Escherichia coli MP021552 11, a genome-scale metabolic model of Escherichia coli MP021552 11, version 2.01: 18 reactions and 28 genes.

1. 5-Hydroxy-L-Tryptophan Decarboxy-Lyase, EC 4.1.1.28
   5-hydroxy-L-tryptophan + H+ → CO2 + Serotonin  (cytosol)
   Genes: WP_001005579.1 or ECMP02155211_RS23275

2. 5-Hydroxykynurenamine Decarboxy-Lyase, EC 4.1.1.28
   5-hydroxykynurenine + H+ → 5-Hydroxykynurenamine + CO2  (cytosol)
   Genes: WP_001005579.1 or ECMP02155211_RS23275

3. Acetyl Coenzyme A C-Acetyltransferase, EC 2.3.1.9
   2 Acetyl-CoA ⇌ Acetoacetyl-CoA + CoA  (cytosol)
   Genes: (ECMP02155211_RS15460 or ECMP02155211_RS22675 or ECMP02155211_RS14845 or WP_000438729.1 or WP_000531917.1) or (ECMP02155211_RS22675 or ECMP02155211_RS14845 or ECMP02155211_RS17800 or WP_000656029.1 or ECMP02155211_RS15460 or WP_001679116.1)

4. anthranilate synthase, EC 4.1.3.27
   chorismate + L-glutamine → anthranilate + L-glutamate + H+ + Pyruvate  (cytosol)
   Genes: 1116134.3.1803_1.peg

5. anthranilate phosphoribosyltransferase, EC 2.4.2.18
   anthranilate + 5-Phospho-alpha-D-ribose 1-diphosphate → Diphosphate + N-(5-Phospho-D-ribosyl)anthranilate  (cytosol)
   Genes: 1116134.3.1802_5.peg

6. phosphoribosylanthranilate isomerase, EC 5.3.1.24
   N-(5-Phospho-D-ribosyl)anthranilate ⇌ 1-(2-Carboxyphenylamino)-1-deoxy-D-ribulose 5-phosphate  (cytosol)
   Genes: 1116134.3.1801_9_6.peg

7. indole-3-glycerol-phosphate synthase, EC 4.1.1.48
   1-(2-Carboxyphenylamino)-1-deoxy-D-ribulose 5-phosphate + H+ → C-(3-Indolyl)-glycerol 3-phosphate + CO2 + H2O  (cytosol)
   Genes: 1116134.3.1801_9_6.peg

8. tryptophan synthase (indoleglycerol phosphate), EC 4.2.1.20
   C-(3-Indolyl)-glycerol 3-phosphate + L-serine → Glyceraldehyde 3-phosphate + H2O + L-tryptophan  (cytosol)
   Genes: 1116134.3.1799_10.peg or 1116134.3.1800_11.peg

9. (1S,2R)-1-C-(indol-3-yl)glycerol 3-phosphate, EC 4.2.1.20
   C-(3-Indolyl)-glycerol 3-phosphate ⇌ Glyceraldehyde 3-phosphate + Indole  (cytosol)
   Genes: (ECMP02155211_RS09250 and ECMP02155211_RS09245) or ECMP02155211_RS03950

10. tryptophan synthase (indole), EC 4.2.1.122, 4.2.1.20
   Indole + L-serine → H2O + L-tryptophan  (cytosol)
   Genes: (ECMP02155211_RS09245 and ECMP02155211_RS09250) or ECMP02155211_RS03950

11. L-Tryptophan Decarboxy-Lyase, EC 4.1.1.28
   H+ + L-tryptophan → CO2 + Tryptamine  (cytosol)
   Genes: WP_001005579.1 or ECMP02155211_RS23275

12. Tryptophan 2-monooxygenase, EC 1.13.12.3
   O2 + L-tryptophan → CO2 + H2O + Indole-3-acetamide  (cytosol)

13. Tryptophanase (L-tryptophan) irreversible
   H2O + L-tryptophan → Indole + Ammonium + Pyruvate  (cytosol)

14. anthranilate synthase 2, EC 4.1.3.27
   chorismate + Ammonium → anthranilate + H2O + H+ + Pyruvate  (cytosol)
   Genes: (ECMP02155211_RS09260 and ECMP02155211_RS09265) or (ECMP02155211_RS03780 or WP_000052202.1)

15. 5-(2-Formylethyl)-4,6-dihydroxypicolinate: NADP+ Oxidoreductase
   5-(beta-Formylethyl)-4,6-dihydroxypicolinate + H2O + NADP+ ⇌ 5-(beta-Carboxyethyl)-4,6-dihydroxypicolinate + 2 H+ + NADPH  (cytosol)
   Genes: WP_001374335.1 or ECMP02155211_RS20820 or WP_000799956.1

16. 5-(2-Formylethyl)-4,6-dihydroxypicolinate: NAD+ Oxidoreductase
   5-(beta-Formylethyl)-4,6-dihydroxypicolinate + H2O + NAD+ ⇌ 5-(beta-Carboxyethyl)-4,6-dihydroxypicolinate + 2 H+ + NADH  (cytosol)
   Genes: WP_001374335.1 or ECMP02155211_RS20820 or WP_000799956.1

17. Catalase, EC 1.11.1.6
   2 3-hydroxyanthranilate + 4 O2 → Cinnavalininate + 2 Hydrogen peroxide + 4 H+ + 2 superoxide  (cytosol)
   Genes: ECMP02155211_RS12255 or ECMP02155211_RS23205

18. Picolinic Acid Decarboxylase, EC 4.1.1.45
   cis,cis-2-amino-3-(3-oxoprop-1-enyl)but-2-enedioate + H+ → 2-aminomuconate 6-semialdehyde(1-) + CO2  (cytosol)
   Genes: WP_001265681.1

Subsystem: Tryptophan metabolism